# Cardiolipin Biosynthesis CL(i-13:0/i-12:0/i-13:0/a-17:0) (SMP0057013, PW057934)

Organism: Homo sapiens
Category: Disease

## Summary
Cardiolipin (CL) is an important component of the inner mitochondrial membrane where it constitutes about 20% of the total lipid composition. It is essential for the optimal function of numerous enzymes that are involved in mitochondrial energy metabolism. (Wikipedia) Cardiolipin biosynthesis occurs mainly in the mitochondria, but there also exists an alternative synthesis route for CDP-diacylglycerol that takes place in the endoplasmic reticulum. This second route may supplement this pathway. All membrane-localized enzymes are coloured dark green in the image. First, dihydroxyacetone phosphate (or glycerone phosphate) from glycolysis is used by the cytosolic enzyme glycerol-3-phosphate dehydrogenase [NAD(+)] to synthesize sn-glycerol 3-phosphate. Second, the mitochondrial outer membrane enzyme glycerol-3-phosphate acyltransferase esterifies an acyl-group to the sn-1 position of sn-glycerol 3-phosphate to form 1-acyl-sn-glycerol 3-phosphate (lysophosphatidic acid or LPA). Third, the enzyme 1-acyl-sn-glycerol-3-phosphate acyltransferase converts LPA into phosphatidic acid (PA or 1,2-diacyl-sn-glycerol 3-phosphate) by esterifying an acyl-group to the sn-2 position of the glycerol backbone. PA is then transferred to the inner mitochondrial membrane to continue cardiolipin synthesis. Fourth, magnesium-dependent phosphatidate cytidylyltransferase catalyzes the conversion of PA into CDP-diacylglycerol. Fifth, CDP-diacylglycerol--glycerol-3-phosphate 3-phosphatidyltransferase synthesizes phosphatidylglycerophosphate (PGP). Sixth, phosphatidylglycerophosphatase and protein-tyrosine phosphatase dephosphorylates PGP to form phosphatidylglycerol (PG). Last, cardiolipin synthase catalyzes the synthesis of cardiolipin by transferring a phosphatidyl group from a second CDP-diacylglycerol to PG. It requires a divalent metal cation cofactor. Newly synthesized cardiolipins undergo remodeling, a process carried out by the enzyme tafazzin. A mutated tafazzin gene disrupts this post-synthetic remodeling and causes Barth syndrome (BTHS), an X-linked human disease (PMID: 16973164). BTHS patients seem to lack acyl specificity and consequently, many potential cardiolipin species can exist (PMID: 16226238).

## Proteins
Phosphatidate cytidylyltransferase 2 (CDS2, O95674); Cardiolipin synthase (CRLS1, Q9UJA2); CDP-diacylglycerol--glycerol-3-phosphate 3-phosphatidyltransferase, mitochondrial (PGS1, Q32NB8); Glycerol-3-phosphate acyltransferase 1, mitochondrial (GPAM, Q9HCL2); Glycerol-3-phosphate dehydrogenase [NAD(+)], cytoplasmic (GPD1, P21695); Phosphatidylglycerophosphatase and protein-tyrosine phosphatase 1 (PTPMT1, Q8WUK0); 1-acyl-sn-glycerol-3-phosphate acyltransferase epsilon (AGPAT5, Q9NUQ2)

## Metabolites
CDP-DG(i-13:0/a-17:0); CDP-DG(i-13:0/i-12:0); CL(i-13:0/i-12:0/i-13:0/a-17:0); Coenzyme A; Cytidine monophosphate; Cytidine triphosphate; Dihydroxyacetone phosphate; Glycerol 3-phosphate; Hydrogen Ion; Isododecanoyl-CoA; Isotridecanoyl-CoA; LPA(i-13:0/0:0); NAD; NADH; PA(i-13:0/i-12:0); PG(i-13:0/i-12:0); PGP(i-13:0/i-12:0); Phosphate; Pyrophosphate; Water

## Steps
1. NADH + Dihydroxyacetone phosphate + Hydrogen Ion => NAD + Glycerol 3-phosphate; catalysed by Glycerol-3-phosphate dehydrogenase [NAD(+)], cytoplasmic (GPD1)
2. Isotridecanoyl-CoA + Glycerol 3-phosphate => Coenzyme A + LPA(i-13:0/0:0); catalysed by Glycerol-3-phosphate acyltransferase 1, mitochondrial (GPAM)
3. LPA(i-13:0/0:0) + Isododecanoyl-CoA => Coenzyme A + PA(i-13:0/i-12:0); catalysed by 1-acyl-sn-glycerol-3-phosphate acyltransferase epsilon (AGPAT5)
4. Cytidine triphosphate + PA(i-13:0/i-12:0) => CDP-DG(i-13:0/i-12:0) + Pyrophosphate; catalysed by Phosphatidate cytidylyltransferase 2 (CDS2); EC 2.7.7.41
5. CDP-DG(i-13:0/i-12:0) + Glycerol 3-phosphate => Cytidine monophosphate + PGP(i-13:0/i-12:0); catalysed by CDP-diacylglycerol--glycerol-3-phosphate 3-phosphatidyltransferase, mitochondrial (PGS1); EC 2.7.8.5
6. Water + PGP(i-13:0/i-12:0) => PG(i-13:0/i-12:0) + Phosphate; catalysed by Phosphatidylglycerophosphatase and protein-tyrosine phosphatase 1 (PTPMT1)
7. CDP-DG(i-13:0/a-17:0) + PG(i-13:0/i-12:0) => Cytidine monophosphate + CL(i-13:0/i-12:0/i-13:0/a-17:0); catalysed by Cardiolipin synthase (CRLS1)

## Linked pathways
Glycolysis via Dihydroxyacetone phosphate

## References
PMID 16678169, PMID 21173190, PMID 22409430, PMID 18238778, PMID 16460752, PMID 24549054, PMID 7772607, PMID 14702039, PMID 17974005